Tryptophan metabolism in Sphingomonas sp. Leaf34
Subsystem of Sphingomonas sp. Leaf34 (dtriadis/ModelSEEDpy), a genome-scale metabolic model of Sphingomonas sp. Leaf34. It holds 4 reactions and 1 gene.
The model file names no subsystems; reactions are grouped by the subsystem or pathway that their identifiers have in BiGG, VMH, KEGG or MetaCyc, so a group may be only a fragment of its pathway.

- H2O + 3-Hydroxy-L-kynurenine => L-Alanine + H+ + 3-Hydroxyanthranilate in the cytosol. 3-Hydroxy-L-kynurenine hydrolase (EC 3.7.1.3), encoded by ASF00_RS00675.
- H2O + L-Kynurenine <=> L-Alanine + H+ + Anthranilate in the cytosol. L-Kynurenine hydrolase (EC 3.7.1.3), encoded by ASF00_RS00675.
- 2-Amino-3-carboxymuconate semialdehyde => H2O + Quinolinate in the cytosol. rxn02989, no gene assigned.
- 2-Oxoadipate + NAD + CoA + H+ => NADH + CO2 + Glutaryl-CoA in the cytosol. 2-oxoadipate dehydrogenase complex (EC 1.2.4.2, 1.8.1.4, 2.3.1.61), no gene assigned.